Metabolic pathways - Candidatus Pantoea carbekii US (part 3 of 4)
KEGG pathway pck01100
Organism: Candidatus Pantoea carbekii US (Prokaryotes > Bacteria > Enterobacteria > Pantoea)
Derived from the reference map by orthology, which does not show that the pathway is active here.

Pimeloyl-ACP biosynthesis, BioC-BioH pathway, malonyl-ACP => pimeloyl-ACP (module M00572, partly present)
3. 3-Ketoglutaryl-[acp] methyl ester <=> 3-Hydroxyglutaryl-[acp] methyl ester. 3-Ketoglutaryl-[acp] methyl ester + NADPH + H+ <=> 3-Hydroxyglutaryl-[acp] methyl ester + NADP+ (R10116, EC 1.1.1.100). Catalysed by 3-oxoacyl-[acyl-carrier protein] reductase: BMSBPS_0318.
4. 3-Hydroxyglutaryl-[acp] methyl ester <=> Enoylglutaryl-[acp] methyl ester. 3-Hydroxyglutaryl-[acp] methyl ester <=> Enoylglutaryl-[acp] methyl ester + H2O (R10117, EC 4.2.1.59). Catalysed by 3-hydroxyacyl-[acyl-carrier-protein] dehydratase: BMSBPS_0065.
5. Enoylglutaryl-[acp] methyl ester <=> Glutaryl-[acp] methyl ester. Enoylglutaryl-[acp] methyl ester + NADPH + H+ <=> Glutaryl-[acp] methyl ester + NADP+ (R10118, EC 1.3.1.10). Catalysed by enoyl-[acyl-carrier protein] reductase I: BMSBPS_0263.
6. Glutaryl-[acp] methyl ester <=> 3-Ketopimeloyl-[acp] methyl ester. Glutaryl-[acp] methyl ester + Malonyl-[acyl-carrier protein] <=> 3-Ketopimeloyl-[acp] methyl ester + CO2 + Acyl-carrier protein (R10119, EC 2.3.1.41). Catalysed by 3-oxoacyl-[acyl-carrier-protein] synthase I: BMSBPS_0160.
7. 3-Ketopimeloyl-[acp] methyl ester <=> 3-Hydroxypimeloyl-[acp] methyl ester. 3-Ketopimeloyl-[acp] methyl ester + NADPH + H+ <=> 3-Hydroxypimeloyl-[acp] methyl ester + NADP+ (R10120, EC 1.1.1.100). Catalysed by 3-oxoacyl-[acyl-carrier protein] reductase: BMSBPS_0318.
8. 3-Hydroxypimeloyl-[acp] methyl ester <=> Enoylpimeloyl-[acp] methyl ester. 3-Hydroxypimeloyl-[acp] methyl ester <=> Enoylpimeloyl-[acp] methyl ester + H2O (R10121, EC 4.2.1.59). Catalysed by 3-hydroxyacyl-[acyl-carrier-protein] dehydratase: BMSBPS_0065.
9. Enoylpimeloyl-[acp] methyl ester <=> Pimeloyl-[acyl-carrier protein] methyl ester. Enoylpimeloyl-[acp] methyl ester + NADPH + H+ <=> Pimeloyl-[acyl-carrier protein] methyl ester + NADP+ (R10122, EC 1.3.1.10). Catalysed by enoyl-[acyl-carrier protein] reductase I: BMSBPS_0263.
10. Pimeloyl-[acyl-carrier protein] methyl ester <=> Pimeloyl-[acyl-carrier protein]. Pimeloyl-[acyl-carrier protein] methyl ester + H2O <=> Pimeloyl-[acyl-carrier protein] + Methanol (R09725, EC 3.1.1.85). Catalysed by pimeloyl-[acyl-carrier protein] methyl ester esterase: BMSBPS_0670.

C5 isoprenoid biosynthesis, non-mevalonate pathway (module M00096, partly present)
1. D-Glyceraldehyde 3-phosphate + Pyruvate <=> 1-Deoxy-D-xylulose 5-phosphate. Pyruvate + D-Glyceraldehyde 3-phosphate <=> 1-Deoxy-D-xylulose 5-phosphate + CO2 (R05636, EC 2.2.1.7). Catalysed by 1-deoxy-D-xylulose-5-phosphate synthase: BMSBPS_0444.
2. 1-Deoxy-D-xylulose 5-phosphate <=> 2-C-Methyl-D-erythritol 4-phosphate. 2-C-Methyl-D-erythritol 4-phosphate + NADP+ <=> 1-Deoxy-D-xylulose 5-phosphate + NADPH + H+ (R05688, EC 1.1.1.267). Catalysed by 1-deoxy-D-xylulose-5-phosphate reductoisomerase: BMSBPS_0072.
3. 2-C-Methyl-D-erythritol 4-phosphate <=> 4-(Cytidine 5'-diphospho)-2-C-methyl-D-erythritol. 2-C-Methyl-D-erythritol 4-phosphate + CTP <=> 4-(Cytidine 5'-diphospho)-2-C-methyl-D-erythritol + Diphosphate (R05633, EC 2.7.7.60). Catalysed by 2-C-methyl-D-erythritol 4-phosphate cytidylyltransferase: BMSBPS_0638.
4. 4-(Cytidine 5'-diphospho)-2-C-methyl-D-erythritol <=> 2-Phospho-4-(cytidine 5'-diphospho)-2-C-methyl-D-erythritol. 4-(Cytidine 5'-diphospho)-2-C-methyl-D-erythritol + ATP <=> 2-Phospho-4-(cytidine 5'-diphospho)-2-C-methyl-D-erythritol + ADP (R05634, EC 2.7.1.148). Catalysed by 4-diphosphocytidyl-2-C-methyl-D-erythritol kinase: BMSBPS_0215.
5. 2-Phospho-4-(cytidine 5'-diphospho)-2-C-methyl-D-erythritol <=> 2-C-Methyl-D-erythritol 2,4-cyclodiphosphate. 2-Phospho-4-(cytidine 5'-diphospho)-2-C-methyl-D-erythritol <=> 2-C-Methyl-D-erythritol 2,4-cyclodiphosphate + CMP (R05637, EC 4.6.1.12). Catalysed by 2-C-methyl-D-erythritol 2,4-cyclodiphosphate synthase: BMSBPS_0639.
6. 2-C-Methyl-D-erythritol 2,4-cyclodiphosphate <=> 1-Hydroxy-2-methyl-2-butenyl 4-diphosphate. 2-C-Methyl-D-erythritol 2,4-cyclodiphosphate + 2 Reduced ferredoxin <=> 1-Hydroxy-2-methyl-2-butenyl 4-diphosphate + H2O + 2 Oxidized ferredoxin (R08689, EC 1.17.7.1). Catalysed by (E)-4-hydroxy-3-methylbut-2-enyl-diphosphate synthase: BMSBPS_0031. Alternatively: 1-Hydroxy-2-methyl-2-butenyl 4-diphosphate + H2O + Oxidized flavodoxin <=> 2-C-Methyl-D-erythritol 2,4-cyclodiphosphate + Reduced flavodoxin (R10859, EC 1.17.7.3). Catalysed by (E)-4-hydroxy-3-methylbut-2-enyl-diphosphate synthase: BMSBPS_0031.
7. 1-Hydroxy-2-methyl-2-butenyl 4-diphosphate <=> Isopentenyl diphosphate. 1-Hydroxy-2-methyl-2-butenyl 4-diphosphate + 2 Reduced ferredoxin + 2 H+ <=> Isopentenyl diphosphate + 2 Oxidized ferredoxin + H2O (R05884, EC 1.17.7.4). Catalysed by 4-hydroxy-3-methylbut-2-en-1-yl diphosphate reductase: BMSBPS_0125.
8. Isopentenyl diphosphate <=> Dimethylallyl diphosphate. Reaction R01123. No gene is listed for this step.

Pyridoxal phosphate biosynthesis, erythrose-4P => pyridoxal-P (module M00124, partly present)
1. D-Erythrose 4-phosphate <=> 4-Phospho-D-erythronate. Reaction R01825. No gene is listed for this step.
2. 4-Phospho-D-erythronate <=> 2-Oxo-3-hydroxy-4-phosphobutanoate. 4-Phospho-D-erythronate + NAD+ <=> 2-Oxo-3-hydroxy-4-phosphobutanoate + NADH + H+ (R04210, EC 1.1.1.290). Catalysed by erythronate-4-phosphate dehydrogenase: BMSBPS_0161.
3. 2-Oxo-3-hydroxy-4-phosphobutanoate <=> O-Phospho-4-hydroxy-L-threonine. O-Phospho-4-hydroxy-L-threonine + 2-Oxoglutarate <=> 2-Oxo-3-hydroxy-4-phosphobutanoate + L-Glutamate (R05085, EC 2.6.1.52). Catalysed by phosphoserine aminotransferase: BMSBPS_0355.
4. O-Phospho-4-hydroxy-L-threonine <=> 2-Amino-3-oxo-4-phosphonooxybutyrate. O-Phospho-4-hydroxy-L-threonine + NAD+ <=> 2-Amino-3-oxo-4-phosphonooxybutyrate + NADH + H+ (R05681, EC 1.1.1.262). Catalysed by 4-hydroxythreonine-4-phosphate dehydrogenase: BMSBPS_0118.
5. 2-Amino-3-oxo-4-phosphonooxybutyrate <=> 3-Amino-2-oxopropyl phosphate. 2-Amino-3-oxo-4-phosphonooxybutyrate <=> 3-Amino-2-oxopropyl phosphate + CO2 (R07406, EC 1.1.1.262). Catalysed by 4-hydroxythreonine-4-phosphate dehydrogenase: BMSBPS_0118.
6. 3-Amino-2-oxopropyl phosphate <=> Pyridoxine phosphate. 3-Amino-2-oxopropyl phosphate + 1-Deoxy-D-xylulose 5-phosphate <=> Pyridoxine phosphate + Orthophosphate + 2 H2O (R05838, EC 2.6.99.2). Catalysed by pyridoxine 5-phosphate synthase: BMSBPS_0040.
7. Pyridoxine phosphate <=> Pyridoxal phosphate. Pyridoxine phosphate + Oxygen <=> Hydrogen peroxide + Pyridoxal phosphate (R00278, EC 1.4.3.5). Catalysed by pyridoxamine 5'-phosphate oxidase: BMSBPS_0274.

Arginine biosynthesis, glutamate => acetylcitrulline => arginine (module M00845, partly present)
1. L-Glutamate <=> N-Acetyl-L-glutamate. Acetyl-CoA + L-Glutamate <=> CoA + N-Acetyl-L-glutamate (R00259, EC 2.3.1.1). Catalysed by amino-acid N-acetyltransferase: BMSBPS_0620.
2. N-Acetyl-L-glutamate <=> N-Acetyl-L-glutamate 5-phosphate. ATP + N-Acetyl-L-glutamate <=> ADP + N-Acetyl-L-glutamate 5-phosphate (R02649, EC 2.7.2.8). Catalysed by acetylglutamate kinase: BMSBPS_0579.
3. N-Acetyl-L-glutamate 5-phosphate <=> N-Acetyl-L-glutamate 5-semialdehyde. N-Acetyl-L-glutamate 5-semialdehyde + Orthophosphate + NADP+ <=> N-Acetyl-L-glutamate 5-phosphate + NADPH + H+ (R03443, EC 1.2.1.38). Catalysed by N-acetyl-gamma-glutamyl-phosphate reductase: BMSBPS_0578.
4. N-Acetyl-L-glutamate 5-semialdehyde <=> N-Acetylornithine. Reaction R02283. No gene is listed for this step.
5. N-Acetylornithine + Carbamoyl phosphate <=> N-Acetyl-L-citrulline. Reaction R07245. No gene is listed for this step.
6. N-Acetyl-L-citrulline <=> L-Citrulline. N-Acetyl-L-citrulline + H2O <=> Acetate + L-Citrulline (R09107, EC 3.5.1.16). Catalysed by acetylornithine deacetylase: BMSBPS_0577.
7. L-Citrulline + L-Aspartate <=> N-(L-Arginino)succinate. Reaction R01954 (BMSBPS_0580), as in step 2 of module M00844.
8. N-(L-Arginino)succinate <=> L-Arginine + Fumarate. Reaction R01086 (BMSBPS_0581), as in step 3 of module M00844.

Thiamine biosynthesis, prokaryotes, AIR (+ DXP/glycine) => TMP/TPP (module M00895, partly present)
1. Sulfur-carrier protein <=> Adenylyl-[sulfur-carrier protein]. Reaction R07459. No gene is listed for this step.
2. Adenylyl-[sulfur-carrier protein] <=> Thiocarboxy-[sulfur-carrier protein]. Reaction R07461. No gene is listed for this step.
3. New starting compound: Glycine <=> Iminoglycine. Glycine + Oxygen <=> Iminoglycine + Hydrogen peroxide (R07463, EC 1.4.3.19). Catalysed by glycine oxidase: thiO (BMSBPS_p0019).
4. 1-Deoxy-D-xylulose 5-phosphate + Iminoglycine + Thiocarboxy-[sulfur-carrier protein] <=> 2-[(2R,5Z)-2-Carboxy-4-methylthiazol-5(2H)-ylidene]ethyl phosphate. 1-Deoxy-D-xylulose 5-phosphate + Iminoglycine + Thiocarboxy-[sulfur-carrier protein] <=> 2-[(2R,5Z)-2-Carboxy-4-methylthiazol-5(2H)-ylidene]ethyl phosphate + Sulfur-carrier protein + 2 H2O (R10247, EC 2.8.1.10). Catalysed by thiazole synthase: thiG (BMSBPS_p0017).
5. 2-[(2R,5Z)-2-Carboxy-4-methylthiazol-5(2H)-ylidene]ethyl phosphate <=> 2-(2-Carboxy-4-methylthiazol-5-yl)ethyl phosphate. Reaction R09977. No gene is listed for this step.
6. New starting compound: Aminoimidazole ribotide <=> 4-Amino-2-methyl-5-(phosphooxymethyl)pyrimidine. Aminoimidazole ribotide + S-Adenosyl-L-methionine <=> 4-Amino-2-methyl-5-(phosphooxymethyl)pyrimidine + 5'-Deoxyadenosine + L-Methionine + Formate + CO (R03472, EC 4.1.99.17). Catalysed by phosphomethylpyrimidine synthase: BMSBPS_0532.
7. 4-Amino-2-methyl-5-(phosphooxymethyl)pyrimidine <=> 4-Amino-5-hydroxymethyl-2-methylpyrimidine diphosphate. ATP + 4-Amino-2-methyl-5-(phosphooxymethyl)pyrimidine <=> ADP + 4-Amino-5-hydroxymethyl-2-methylpyrimidine diphosphate (R04509, EC 2.7.4.7). Catalysed by hydroxymethylpyrimidine/phosphomethylpyrimidine kinase: BMSBPS_0195.
8. 4-Amino-5-hydroxymethyl-2-methylpyrimidine diphosphate + 2-(2-Carboxy-4-methylthiazol-5-yl)ethyl phosphate <=> Thiamin monophosphate. 4-Amino-5-hydroxymethyl-2-methylpyrimidine diphosphate + 2-(2-Carboxy-4-methylthiazol-5-yl)ethyl phosphate <=> Thiamin monophosphate + Diphosphate + CO2 (R10712, EC 2.5.1.3). Catalysed by thiamine-phosphate pyrophosphorylase: BMSBPS_0531.
9. Thiamin monophosphate <=> Thiamin diphosphate. ATP + Thiamin monophosphate <=> ADP + Thiamin diphosphate (R00617, EC 2.7.4.16). Catalysed by thiamine-monophosphate kinase: BMSBPS_0442.

Siroheme biosynthesis, glutamyl-tRNA => siroheme (module M00846, partly present)
1. L-Glutamyl-tRNA(Glu) <=> (S)-4-Amino-5-oxopentanoate. Reaction R04109. No gene is listed for this step.
2. (S)-4-Amino-5-oxopentanoate <=> 5-Aminolevulinate. Reaction R02272. No gene is listed for this step.
3. 5-Aminolevulinate <=> Porphobilinogen. Reaction R00036. No gene is listed for this step.
4. Porphobilinogen <=> Hydroxymethylbilane. 4 Porphobilinogen + H2O <=> Hydroxymethylbilane + 4 Ammonia (R00084, EC 2.5.1.61). Catalysed by hydroxymethylbilane synthase: BMSBPS_0475.
5. Hydroxymethylbilane <=> Uroporphyrinogen III. Hydroxymethylbilane <=> Uroporphyrinogen III + H2O (R03165, EC 4.2.1.75). Catalysed by uroporphyrinogen-III synthase: BMSBPS_0476.
6. Uroporphyrinogen III <=> Precorrin 2. 2 S-Adenosyl-L-methionine + Uroporphyrinogen III <=> 2 S-Adenosyl-L-homocysteine + Precorrin 2 (R03194, EC 2.1.1.107). Catalysed by uroporphyrin-III C-methyltransferase / precorrin-2 dehydrogenase / sirohydrochlorin ferrochelatase: BMSBPS_0633.
7. Precorrin 2 <=> Sirohydrochlorin. Precorrin 2 + NAD+ <=> Sirohydrochlorin + NADH + H+ (R03947, EC 1.3.1.76). Catalysed by uroporphyrin-III C-methyltransferase / precorrin-2 dehydrogenase / sirohydrochlorin ferrochelatase: BMSBPS_0633.
8. Sirohydrochlorin <=> Siroheme. Siroheme + 2 H+ <=> Fe2+ + Sirohydrochlorin (R02864, EC 4.99.1.4). Catalysed by uroporphyrin-III C-methyltransferase / precorrin-2 dehydrogenase / sirohydrochlorin ferrochelatase: BMSBPS_0633.

Phenylalanine biosynthesis, chorismate => phenylpyruvate => phenylalanine (module M00024, partly present)
1. Chorismate <=> Prephenate (R01715, EC 5.4.99.5). Catalysed by chorismate mutase / prephenate dehydratase: BMSBPS_0657; chorismate mutase / prephenate dehydrogenase: BMSBPS_0656.
2. Prephenate <=> Phenylpyruvate. Prephenate <=> Phenylpyruvate + H2O + CO2 (R01373, EC 4.2.1.51). Catalysed by chorismate mutase / prephenate dehydratase: BMSBPS_0657.
3. Phenylpyruvate <=> L-Phenylalanine. L-Phenylalanine + 2-Oxoglutarate <=> Phenylpyruvate + L-Glutamate (R00694, EC 2.6.1.1, 2.6.1.9). Catalysed by aspartate aminotransferase: BMSBPS_0344; histidinol-phosphate aminotransferase: BMSBPS_0202.

Tyrosine biosynthesis, chorismate => HPP => tyrosine (module M00025, partly present)
1. Chorismate <=> Prephenate. Reaction R01715 (BMSBPS_0657, BMSBPS_0656), as in step 1 of module M00024.
2. Prephenate <=> 3-(4-Hydroxyphenyl)pyruvate. Prephenate + NAD+ <=> 3-(4-Hydroxyphenyl)pyruvate + CO2 + NADH + H+ (R01728, EC 1.3.1.12). Catalysed by chorismate mutase / prephenate dehydrogenase: BMSBPS_0656.
3. 3-(4-Hydroxyphenyl)pyruvate <=> L-Tyrosine. L-Tyrosine + 2-Oxoglutarate <=> 3-(4-Hydroxyphenyl)pyruvate + L-Glutamate (R00734, EC 2.6.1.1, 2.6.1.9). Catalysed by aspartate aminotransferase: BMSBPS_0344; histidinol-phosphate aminotransferase: BMSBPS_0202.

CMP-KDO biosynthesis, ribulose-5P => CMP-KDO (module M00063, partly present)
1. D-Ribulose 5-phosphate <=> D-Arabinose 5-phosphate. D-Arabinose 5-phosphate <=> D-Ribulose 5-phosphate (R01530, EC 5.3.1.13). Catalysed by arabinose-5-phosphate isomerase: BMSBPS_0822.
2. D-Arabinose 5-phosphate <=> 3-Deoxy-D-manno-octulosonate 8-phosphate. 3-Deoxy-D-manno-octulosonate 8-phosphate + Orthophosphate <=> Phosphoenolpyruvate + D-Arabinose 5-phosphate + H2O (R03254, EC 2.5.1.55). Catalysed by 2-dehydro-3-deoxyphosphooctonate aldolase (KDO 8-P synthase): BMSBPS_0219.
3. 3-Deoxy-D-manno-octulosonate 8-phosphate <=> 3-Deoxy-D-manno-octulosonate. Reaction R03350. No gene is listed for this step.
4. 3-Deoxy-D-manno-octulosonate <=> CMP-3-deoxy-D-manno-octulosonate. CTP + 3-Deoxy-D-manno-octulosonate <=> Diphosphate + CMP-3-deoxy-D-manno-octulosonate (R03351, EC 2.7.7.38). Catalysed by 3-deoxy-manno-octulosonate cytidylyltransferase (CMP-KDO synthetase): BMSBPS_0348.

C1-unit interconversion, prokaryotes (module M00140, partly present)
1. Tetrahydrofolate <=> 5,10-Methylenetetrahydrofolate. 5,10-Methylenetetrahydrofolate + Glycine + H2O <=> Tetrahydrofolate + L-Serine (R00945, EC 2.1.2.1). Catalysed by glycine hydroxymethyltransferase: BMSBPS_0037.
2. 5,10-Methylenetetrahydrofolate <=> 5,10-Methenyltetrahydrofolate. 5,10-Methylenetetrahydrofolate + NADP+ <=> 5,10-Methenyltetrahydrofolate + NADPH (R01220, EC 1.5.1.5). Catalysed by methylenetetrahydrofolate dehydrogenase (NADP+) / methenyltetrahydrofolate cyclohydrolase: BMSBPS_0414.
3. 5,10-Methenyltetrahydrofolate <=> 10-Formyltetrahydrofolate. 5,10-Methenyltetrahydrofolate + H2O <=> 10-Formyltetrahydrofolate + H+ (R01655, EC 3.5.4.9). Catalysed by methylenetetrahydrofolate dehydrogenase (NADP+) / methenyltetrahydrofolate cyclohydrolase: BMSBPS_0414.
4. 10-Formyltetrahydrofolate <=> Tetrahydrofolate. Reaction R00943. No gene is listed for this step.

Isoleucine biosynthesis, pyruvate => 2-oxobutanoate (module M00535, partly present)
1. Pyruvate <=> (R)-2-Methylmalate. Reaction R07399. No gene is listed for this step.
2. (R)-2-Methylmalate <=> 2-Methylmaleate. (R)-2-Methylmalate <=> 2-Methylmaleate + H2O (R03896, EC 4.2.1.35). Catalysed by 3-isopropylmalate/(R)-2-methylmalate dehydratase large subunit: BMSBPS_0114; 3-isopropylmalate/(R)-2-methylmalate dehydratase small subunit: BMSBPS_0115.
3. 2-Methylmaleate <=> D-erythro-3-Methylmalate. 2-Methylmaleate + H2O <=> D-erythro-3-Methylmalate (R03898, EC 4.2.1.35). Catalysed by 3-isopropylmalate/(R)-2-methylmalate dehydratase large subunit: BMSBPS_0114; 3-isopropylmalate/(R)-2-methylmalate dehydratase small subunit: BMSBPS_0115.
4. D-erythro-3-Methylmalate <=> 2-Oxobutanoate. 2-Oxobutanoate + CO2 + NADH + H+ <=> D-erythro-3-Methylmalate + NAD+ (R00994, EC 1.1.1.85). Catalysed by 3-isopropylmalate dehydrogenase: BMSBPS_0113.

Molybdenum cofactor biosynthesis, GTP => molybdenum cofactor (module M00880, partly present)
1. GTP <=> (8S)-3',8-Cyclo-7,8-dihydroguanosine 5'-triphosphate. Reaction R09394. No gene is listed for this step.
2. (8S)-3',8-Cyclo-7,8-dihydroguanosine 5'-triphosphate <=> Precursor Z. Reaction R11372. No gene is listed for this step.
3. Precursor Z <=> Molybdopterin. Precursor Z + 2 Thiocarboxy-[sulfur-carrier protein] <=> Molybdopterin + 2 Sulfur-carrier protein (R09395, EC 2.8.1.12). Catalysed by molybdopterin synthase catalytic subunit: BMSBPS_0372.
4. Molybdopterin <=> Adenylated molybdopterin. ATP + Molybdopterin <=> Diphosphate + Adenylated molybdopterin (R09726, EC 2.7.7.75). Catalysed by molybdopterin adenylyltransferase: BMSBPS_0132.
5. Adenylated molybdopterin <=> Molybdoenzyme molybdenum cofactor. Adenylated molybdopterin + Molybdate <=> Molybdoenzyme molybdenum cofactor + AMP + H2O (R09735, EC 2.10.1.1). Catalysed by molybdopterin molybdotransferase: BMSBPS_0363.

Thiamine salvage pathway, HMP/HET => TMP (module M00899, partly present)
1. 5-(2-Hydroxyethyl)-4-methylthiazole <=> 4-Methyl-5-(2-phosphooxyethyl)thiazole. Reaction R04448. No gene is listed for this step.
2. New starting compound: 4-Amino-5-hydroxymethyl-2-methylpyrimidine <=> 4-Amino-2-methyl-5-(phosphooxymethyl)pyrimidine. ATP + 4-Amino-5-hydroxymethyl-2-methylpyrimidine <=> ADP + 4-Amino-2-methyl-5-(phosphooxymethyl)pyrimidine (R03471, EC 2.7.1.49). Catalysed by hydroxymethylpyrimidine/phosphomethylpyrimidine kinase: BMSBPS_0195.
3. 4-Amino-2-methyl-5-(phosphooxymethyl)pyrimidine <=> 4-Amino-5-hydroxymethyl-2-methylpyrimidine diphosphate. Reaction R04509 (BMSBPS_0195), as in step 7 of module M00895.
4. 4-Amino-5-hydroxymethyl-2-methylpyrimidine diphosphate + 4-Methyl-5-(2-phosphooxyethyl)thiazole <=> Thiamin monophosphate. 4-Amino-5-hydroxymethyl-2-methylpyrimidine diphosphate + 4-Methyl-5-(2-phosphooxyethyl)thiazole <=> Diphosphate + Thiamin monophosphate (R03223, EC 2.5.1.3). Catalysed by thiamine-phosphate pyrophosphorylase: BMSBPS_0531.

C10-C20 isoprenoid biosynthesis, bacteria (module M00364, partly present)
1. Dimethylallyl diphosphate + Isopentenyl diphosphate <=> Geranyl diphosphate. Dimethylallyl diphosphate + Isopentenyl diphosphate <=> Diphosphate + Geranyl diphosphate (R01658, EC 2.5.1.1). Catalysed by farnesyl diphosphate synthase: BMSBPS_0445.
2. Geranyl diphosphate + Isopentenyl diphosphate <=> trans,trans-Farnesyl diphosphate. Geranyl diphosphate + Isopentenyl diphosphate <=> Diphosphate + trans,trans-Farnesyl diphosphate (R02003, EC 2.5.1.10). Catalysed by farnesyl diphosphate synthase: BMSBPS_0445.
3. trans,trans-Farnesyl diphosphate + Isopentenyl diphosphate <=> Geranylgeranyl diphosphate. Reaction R02061. No gene is listed for this step.

GDP-DDmanHep biosynthesis, sedoheptulose-7P => GDP-DDmanHep (module M01028, partly present)
1. Sedoheptulose 7-phosphate <=> D-glycero-alpha-D-manno-Heptose 7-phosphate (R09769, EC 5.3.1.28). Catalysed by D-sedoheptulose 7-phosphate isomerase: BMSBPS_0449.
2. D-glycero-alpha-D-manno-Heptose 7-phosphate <=> D-glycero-alpha-D-manno-Heptose 1,7-bisphosphate. Reaction R09770. No gene is listed for this step.
3. D-glycero-alpha-D-manno-Heptose 1,7-bisphosphate <=> D-glycero-alpha-D-manno-Heptose 1-phosphate. D-glycero-alpha-D-manno-Heptose 1,7-bisphosphate + H2O <=> D-glycero-alpha-D-manno-Heptose 1-phosphate + Orthophosphate (R09771, EC 3.1.3.83). Catalysed by D-glycero-D-manno-heptose 1,7-bisphosphate phosphatase: BMSBPS_0057.
4. D-glycero-alpha-D-manno-Heptose 1-phosphate <=> GDP-D-glycero-alpha-D-manno-heptose. Reaction R09772. No gene is listed for this step.

Further reactions
- 2-Oxoglutarate <=> L-Glutamate. L-Glutamate + NADP+ + H2O <=> 2-Oxoglutarate + Ammonia + NADPH + H+ (R00248, EC 1.4.1.3). Catalysed by glutamate dehydrogenase (NAD(P)+): gdhA (BMSBPS_p0006).
- D-Erythrose 4-phosphate + Glycerone phosphate <=> Sedoheptulose 1,7-bisphosphate. Sedoheptulose 1,7-bisphosphate <=> Glycerone phosphate + D-Erythrose 4-phosphate (R01829, EC 4.1.2.13). Catalysed by fructose-bisphosphate aldolase, class II: BMSBPS_0600.
- L-Methionine <=> S-Adenosyl-L-methionine. Orthophosphate + Diphosphate + S-Adenosyl-L-methionine <=> ATP + L-Methionine + H2O (R00177, EC 2.5.1.6). Catalysed by S-adenosylmethionine synthetase: BMSBPS_0802.
- 1-(5'-Phosphoribosyl)-5-amino-4-(N-succinocarboxamide)-imidazole <=> 1-(5'-Phosphoribosyl)-5-amino-4-imidazolecarboxamide. 1-(5'-Phosphoribosyl)-5-amino-4-(N-succinocarboxamide)-imidazole <=> Fumarate + 1-(5'-Phosphoribosyl)-5-amino-4-imidazolecarboxamide (R04559, EC 4.3.2.2). Catalysed by adenylosuccinate lyase: purB.
- 1-(5'-Phosphoribosyl)-5-amino-4-imidazolecarboxamide <=> 1-(5'-Phosphoribosyl)-5-formamido-4-imidazolecarboxamide. 10-Formyltetrahydrofolate + 1-(5'-Phosphoribosyl)-5-amino-4-imidazolecarboxamide <=> Tetrahydrofolate + 1-(5'-Phosphoribosyl)-5-formamido-4-imidazolecarboxamide (R04560, EC 2.1.2.3). Catalysed by phosphoribosylaminoimidazolecarboxamide formyltransferase / IMP cyclohydrolase: BMSBPS_0535.
- 1-(5'-Phosphoribosyl)-5-formamido-4-imidazolecarboxamide <=> IMP. IMP + H2O <=> 1-(5'-Phosphoribosyl)-5-formamido-4-imidazolecarboxamide (R01127, EC 3.5.4.10). Catalysed by phosphoribosylaminoimidazolecarboxamide formyltransferase / IMP cyclohydrolase: BMSBPS_0535.
- trans-Anhydromevalonate 5-phosphate <=> Isopentenyl phosphate. trans-Anhydromevalonate 5-phosphate <=> Isopentenyl phosphate + CO2 (R12895, EC 4.1.1.126). Catalysed by flavin prenyltransferase: BMSBPS_0166.
- L-Glutamate <=> L-Glutamyl-tRNA(Glu). tRNA(Glu) + L-Glutamate + ATP <=> L-Glutamyl-tRNA(Glu) + Diphosphate + AMP (R05578, EC 6.1.1.17). Catalysed by glutamyl-tRNA synthetase: BMSBPS_0148.
- Glycine <=> Ammonia. Glycine + Tetrahydrofolate + NAD+ <=> 5,10-Methylenetetrahydrofolate + Ammonia + CO2 + NADH + H+ (R01221, EC 1.4.1.27). Catalysed by dihydrolipoyl dehydrogenase: BMSBPS_0088.
- Guanosine <=> alpha-D-Ribose 1-phosphate. Guanosine + Orthophosphate <=> Guanine + alpha-D-Ribose 1-phosphate (R02147, EC 2.4.2.1). Catalysed by purine-nucleoside phosphorylase: BMSBPS_0798.
- 4-Hydroxy-3-polyprenylbenzoate <=> 2-Polyprenylphenol. 2-Polyprenylphenol + CO2 <=> 4-Hydroxy-3-polyprenylbenzoate (R04985, EC 4.1.1.98). Catalysed by flavin prenyltransferase: BMSBPS_0166.
- Oxaloacetate <=> Phosphoenolpyruvate. ATP + Oxaloacetate <=> ADP + Phosphoenolpyruvate + CO2 (R00341, EC 4.1.1.49). Catalysed by phosphoenolpyruvate carboxykinase (ATP): BMSBPS_0669.
- Oxaloacetate <=> L-Aspartate. L-Aspartate + 2-Oxoglutarate <=> Oxaloacetate + L-Glutamate (R00355, EC 2.6.1.1). Catalysed by aspartate aminotransferase: BMSBPS_0344.
- Anthraniloyl-CoA <=> 2-Methylquinolin-4-ol. Anthraniloyl-CoA + 2 Malonyl-CoA <=> 2-Methylquinolin-4-ol + 3 CO2 + 3 CoA (R12049, EC 2.3.1.-). Catalysed by acyl carrier protein: BMSBPS_0317.
- Indoleglycerol phosphate <=> Indole. Indoleglycerol phosphate <=> Indole + D-Glyceraldehyde 3-phosphate (R02340, EC 4.2.1.20). Catalysed by tryptophan synthase alpha chain: BMSBPS_0248; tryptophan synthase beta chain: BMSBPS_0249.
- 3-Methyl-2-oxobutanoic acid <=> 2-Dehydropantoate. 5,10-Methylenetetrahydrofolate + 3-Methyl-2-oxobutanoic acid + H2O <=> Tetrahydrofolate + 2-Dehydropantoate (R01226, EC 2.1.2.11). Catalysed by 3-methyl-2-oxobutanoate hydroxymethyltransferase: BMSBPS_0083.
- 5,10-Methylenetetrahydrofolate <=> 5-Methyltetrahydrofolate. 5-Methyltetrahydrofolate + NAD+ <=> 5,10-Methylenetetrahydrofolate + NADH + H+ (R07168, EC 1.5.1.54). Catalysed by methylenetetrahydrofolate reductase (NADH): BMSBPS_0576.
- Inosine <=> Hypoxanthine. Inosine + Orthophosphate <=> Hypoxanthine + alpha-D-Ribose 1-phosphate (R01863, EC 2.4.2.1). Catalysed by purine-nucleoside phosphorylase: BMSBPS_0798.
- (S)-Allantoin <=> Allantoate. (S)-Allantoin + H2O <=> Allantoate (R02425, EC 3.5.2.5). Catalysed by allantoinase: BMSBPS_0456.
- L-Threonine <=> 2-Oxobutanoate. L-Threonine <=> 2-Oxobutanoate + Ammonia (R00996, EC 4.3.1.19). Catalysed by threonine dehydratase: BMSBPS_0666.
- 7,8-Dihydroneopterin 3'-triphosphate <=> 6-Pyruvoyltetrahydropterin. 7,8-Dihydroneopterin 3'-triphosphate <=> 6-Pyruvoyltetrahydropterin + Triphosphate (R04286, EC 4.2.3.12). Catalysed by 6-pyruvoyltetrahydropterin/6-carboxytetrahydropterin synthase: BMSBPS_0629.
- Ammonia <=> L-Glutamine. ATP + L-Glutamate + Ammonia <=> ADP + Orthophosphate + L-Glutamine (R00253, EC 6.3.1.2). Catalysed by glutamine synthetase: BMSBPS_0541.
- (2R)-3-Sulfolactate <=> 3-Sulfopyruvate. (2R)-3-Sulfolactate + NAD+ <=> 3-Sulfopyruvate + NADH + H+ (R07136, EC 1.1.1.37). Catalysed by malate dehydrogenase: BMSBPS_0741.
- N-Acetylornithine <=> L-Ornithine. N-Acetylornithine + H2O <=> Acetate + L-Ornithine (R00669, EC 3.5.1.16). Catalysed by acetylornithine deacetylase: BMSBPS_0577.
- (R)-Pantoate + beta-Alanine <=> Pantothenate. ATP + (R)-Pantoate + beta-Alanine <=> AMP + Diphosphate + Pantothenate (R02473, EC 6.3.2.1). Catalysed by pantoate--beta-alanine ligase: BMSBPS_0084.
- O-Phospho-L-homoserine <=> L-Threonine. O-Phospho-L-homoserine + H2O <=> L-Threonine + Orthophosphate (R01466, EC 4.2.3.1). Catalysed by threonine synthase: BMSBPS_0134.
- L-Serine <=> Pyruvate. L-Serine <=> Pyruvate + Ammonia (R00220, EC 4.3.1.19). Catalysed by threonine dehydratase: BMSBPS_0666.
- GDP-4-dehydro-6-deoxy-D-mannose <=> GDP-4-amino-4,6-dideoxy-alpha-D-mannose. GDP-4-amino-4,6-dideoxy-alpha-D-mannose + 2-Oxoglutarate <=> GDP-4-dehydro-6-deoxy-D-mannose + L-Glutamate (R10460, EC 2.6.1.102). Catalysed by perosamine synthetase: BMSBPS_p0012.
- (S)-1-Pyrroline-5-carboxylate <=> L-Proline. L-Proline + NADP+ <=> (S)-1-Pyrroline-5-carboxylate + NADPH + H+ (R01251, EC 1.5.1.2). Catalysed by pyrroline-5-carboxylate reductase: BMSBPS_0447.
- Dihydrolipoylprotein <=> Lipoylprotein. Dihydrolipoylprotein + NAD+ <=> Lipoylprotein + NADH + H+ (R03815, EC 1.8.1.4). Catalysed by dihydrolipoyl dehydrogenase: BMSBPS_0088.
- sn-Glycerol 3-phosphate <=> 1-Acyl-sn-glycerol 3-phosphate. sn-Glycerol 3-phosphate + Acyl-CoA <=> 1-Acyl-sn-glycerol 3-phosphate + CoA (R00851, EC 2.3.1.15). Catalysed by glycerol-3-phosphate O-acyltransferase: BMSBPS_0593.
- 1-Acyl-sn-glycerol 3-phosphate <=> Phosphatidate. Phosphatidate + CoA <=> 1-Acyl-sn-glycerol 3-phosphate + Acyl-CoA (R02241, EC 2.3.1.51). Catalysed by 1-acyl-sn-glycerol-3-phosphate acyltransferase: BMSBPS_0782.
- (S)-1-Pyrroline-5-carboxylate <=> L-Proline. L-Proline + NAD+ <=> (S)-1-Pyrroline-5-carboxylate + NADH + H+ (R01248, EC 1.5.1.2). Catalysed by pyrroline-5-carboxylate reductase: BMSBPS_0447.
- L-Arogenate <=> L-Phenylalanine. L-Arogenate <=> L-Phenylalanine + H2O + CO2 (R00691, EC 4.2.1.51). Catalysed by chorismate mutase / prephenate dehydratase: BMSBPS_0657.
- D-Glucose 1-phosphate <=> D-Glucose 6-phosphate (R08639, EC 5.4.2.2). Catalysed by phosphoglucomutase: BMSBPS_0391.
- Ubiquinone + NADH + H+ => Ubiquinol + NAD+. Ubiquinone + NADH + H+ + 4 H+ <=> Ubiquinol + NAD+ + 4 H+ (R11945, EC 7.1.1.2). Catalysed by NADH-quinone oxidoreductase subunit A: BMSBPS_0167; NADH-quinone oxidoreductase subunit B: BMSBPS_0168; NADH-quinone oxidoreductase subunit E: BMSBPS_0170; NADH-quinone oxidoreductase subunit F: BMSBPS_0171; NADH-quinone oxidoreductase subunit G: BMSBPS_0172; NADH-quinone oxidoreductase subunit H: BMSBPS_0173; NADH-quinone oxidoreductase subunit I: BMSBPS_0174; NADH-quinone oxidoreductase subunit J: BMSBPS_0175; NADH-quinone oxidoreductase subunit K: BMSBPS_0176; NADH-quinone oxidoreductase subunit L: BMSBPS_0177; NADH-quinone oxidoreductase subunit M: BMSBPS_0178; NADH-quinone oxidoreductase subunit N: BMSBPS_0179; NADH-quinone oxidoreductase subunit C/D: BMSBPS_0169.
- D-Ribose 5-phosphate <=> 5-Phospho-alpha-D-ribose 1-diphosphate. ATP + D-Ribose 5-phosphate <=> AMP + 5-Phospho-alpha-D-ribose 1-diphosphate (R01049, EC 2.7.6.1). Catalysed by ribose-phosphate pyrophosphokinase: BMSBPS_0214.
- 2-Oxoadipate <=> Glutaryl-CoA. 2-Oxoadipate + CoA + NAD+ <=> Glutaryl-CoA + CO2 + NADH + H+ (R01933, EC 1.2.1.-). Catalysed by dihydrolipoyl dehydrogenase: BMSBPS_0088; 2-oxoglutarate dehydrogenase E2 component (dihydrolipoamide succinyltransferase): BMSBPS_0383.
- Malonyl-[acyl-carrier protein] + Hexadecanoyl-[acp] <=> 3-Oxostearoyl-[acp]. Hexadecanoyl-[acp] + Malonyl-[acyl-carrier protein] <=> 3-Oxostearoyl-[acp] + Acyl-carrier protein + CO2 (R07762, EC 2.3.1.41). Catalysed by 3-oxoacyl-[acyl-carrier-protein] synthase I: BMSBPS_0160.
- 3-Oxostearoyl-[acp] <=> (3R)-3-Hydroxyoctadecanoyl-[acyl-carrier protein]. 3-Oxostearoyl-[acp] + NADPH + H+ <=> (3R)-3-Hydroxyoctadecanoyl-[acyl-carrier protein] + NADP+ (R07763, EC 1.1.1.100). Catalysed by 3-oxoacyl-[acyl-carrier protein] reductase: BMSBPS_0318.
- (3R)-3-Hydroxyoctadecanoyl-[acyl-carrier protein] <=> (2E)-Octadecenoyl-[acp]. (3R)-3-Hydroxyoctadecanoyl-[acyl-carrier protein] <=> (2E)-Octadecenoyl-[acp] + H2O (R07764, EC 2.3.1.-, 4.2.1.-). Catalysed by 3-hydroxyacyl-[acyl-carrier-protein] dehydratase: BMSBPS_0065.
- (2E)-Octadecenoyl-[acp] <=> Octadecanoyl-[acyl-carrier protein]. (2E)-Octadecenoyl-[acp] + NADH + H+ <=> Octadecanoyl-[acyl-carrier protein] + NAD+ (R07765, EC 1.3.1.9). Catalysed by enoyl-[acyl-carrier protein] reductase I: BMSBPS_0263.
- CoA <=> Acyl-carrier protein. CoA + Apo-[acyl-carrier protein] <=> Adenosine 3',5'-bisphosphate + Acyl-carrier protein (R01625, EC 2.7.8.7). Catalysed by holo-[acyl-carrier protein] synthase: BMSBPS_0039.
- L-Glutamate <=> L-Glutamine. L-Glutamine + H2O <=> L-Glutamate + Ammonia (R00256, EC 6.3.5.5). Catalysed by carbamoyl-phosphate synthase large subunit: BMSBPS_0122; carbamoyl-phosphate synthase small subunit: BMSBPS_0123.
- L-Glutamate <=> D-Glutamate (R00260, EC 5.1.1.3). Catalysed by glutamate racemase: BMSBPS_0582.
- L-Glutamate <=> (S)-1-Pyrroline-5-carboxylate. (S)-1-Pyrroline-5-carboxylate + NAD+ + 2 H2O <=> L-Glutamate + NADH + H+ (R00707, EC 1.2.1.88). Catalysed by RHH-type transcriptional regulator, proline utilization regulon repressor / proline dehydrogenase / delta 1-pyrroline-5-carboxylate dehydrogenase: BMSBPS_0209.
- 2-Oxoglutarate <=> L-Glutamate. L-Glutamate + NAD+ + H2O <=> 2-Oxoglutarate + Ammonia + NADH + H+ (R00243, EC 1.4.1.3). Catalysed by glutamate dehydrogenase (NAD(P)+): gdhA.
- (4R)-4-Hydroxy-2-oxoglutarate <=> L-erythro-4-Hydroxyglutamate. L-erythro-4-Hydroxyglutamate + 2-Oxoglutarate <=> (4R)-4-Hydroxy-2-oxoglutarate + L-Glutamate (R05052, EC 2.6.1.1). Catalysed by aspartate aminotransferase: BMSBPS_0344.
- L-erythro-4-Hydroxyglutamate <=> L-1-Pyrroline-3-hydroxy-5-carboxylate. L-1-Pyrroline-3-hydroxy-5-carboxylate + NAD+ + 2 H2O <=> L-erythro-4-Hydroxyglutamate + NADH + H+ (R04444, EC 1.2.1.88). Catalysed by RHH-type transcriptional regulator, proline utilization regulon repressor / proline dehydrogenase / delta 1-pyrroline-5-carboxylate dehydrogenase: BMSBPS_0209.
- L-erythro-4-Hydroxyglutamate <=> L-1-Pyrroline-3-hydroxy-5-carboxylate. L-1-Pyrroline-3-hydroxy-5-carboxylate + NADP+ + 2 H2O <=> L-erythro-4-Hydroxyglutamate + NADPH + H+ (R04445, EC 1.2.1.88). Catalysed by RHH-type transcriptional regulator, proline utilization regulon repressor / proline dehydrogenase / delta 1-pyrroline-5-carboxylate dehydrogenase: BMSBPS_0209.
